One subsystem of 1897028.0 (lanl/friendlyNets), a genome-scale metabolic model of Firmicutes bacterium CAG:129_59_24: 18 reactions and 16 genes.
The model file names no subsystems; reactions are grouped by the subsystem or pathway that their identifiers have in BiGG, VMH, KEGG or MetaCyc, so a group may be only a fragment of its pathway.

reaction | equation | compartment | EC | gene rule | PMID
L-Arginine iminohydrolase | L-Arginine + H2O → Citrulline + NH3 | cytosol | 3.5.3.6 | OLA27159.1 | -
N2-Acetyl-L-ornithine:2-oxoglutarate aminotransferase | 2-Oxoglutarate + N-Acetylornithine ⇌ 2-Acetamido-5-oxopentanoate + L-Glutamate | cytosol | 2.6.1.11 | OLA26500.1 | -
ATP:L-glutamate 5-phosphotransferase | L-Glutamate + ATP → L-Glutamyl 5-phosphate + ADP | cytosol | 2.7.2.11 | OLA25988.1 | -
L-glutamate-5-semialdehyde:NADP+ 5-oxidoreductase (phosphorylating) | NADPH + H+ + L-Glutamyl 5-phosphate → L-Glutamate5-semialdehyde + NADP + Phosphate | cytosol | 1.2.1.41 | OLA25987.1 | -
L-glutamate 5-semialdehyde dehydratase (spontaneous) | L-Glutamate5-semialdehyde → H2O + H+ + 1-Pyrroline-5-carboxylate | cytosol | - | - | -
L-Proline:NADP+ 5-oxidoreductase | NADP + L-Proline ⇌ 1-Pyrroline-5-carboxylate + NADPH + 2 H+ | cytosol | 1.5.1.2 | OLA26711.1 | -
L-Proline:NAD+ 5-oxidoreductase | NAD + L-Proline ⇌ NADH + 2 H+ + 1-Pyrroline-5-carboxylate | cytosol | 1.5.1.2 | OLA26711.1 | -
Acetyl-CoA:L-glutamate N-acetyltransferase | Acetyl-CoA + L-Glutamate → N-Acetyl-L-glutamate + CoA + H+ | cytosol | 2.3.1.1 | OLA27823.1 or OLA26210.1 or OLA26498.1 | -
N2-Acetyl-L-ornithine:L-glutamate N-acetyltransferase | N-Acetylornithine + L-Glutamate ⇌ Ornithine + N-Acetyl-L-glutamate | cytosol | 2.3.1.35 | OLA26498.1 | -
L-ornithine ammonia-lyase (cyclizing; L-proline-forming) | Ornithine → NH3 + L-Proline | cytosol | 4.3.1.12 | OLA26416.1 | -
Carbamoyl-phosphate:L-ornithine carbamoyltransferase | Ornithine + Carbamoylphosphate → Phosphate + H+ + Citrulline | cytosol | 2.1.3.3 | OLA27157.1 | -
ATP:N-acetyl-L-glutamate 5-phosphotransferase | ATP + N-Acetyl-L-glutamate ⇌ n-acetylglutamyl-phosphate + ADP | cytosol | 2.7.2.8 | OLA26499.1 | -
N-acetyl-L-glutamate-5-semialdehyde:NADP+ 5-oxidoreductase (phosphrylating) | NADPH + H+ + n-acetylglutamyl-phosphate → NADP + Phosphate + 2-Acetamido-5-oxopentanoate | cytosol | 1.2.1.38 | OLA26497.1 | -
4-Guanidinobutanamide amidohydrolase | 4-Guanidinobutanamide + H2O → 4-Guanidinobutanoate + NH3 | cytosol | 3.5.1.4 | OLA25874.1 | -
Urea-1-carboxylate amidohydrolase | Allophanate + H2O + 3 H+ → 2 CO2 + 2 NH3 | cytosol | 3.5.1.54 | OLA26536.1 and OLA26537.1 | -
Agmatine iminohydrolase | Agmatine + H2O → N-Carbamoylputrescine + NH3 | cytosol | 3.5.3.12 | OLA27897.1 | -
carboxyspermidine:NADP+ oxidoreductase | NADPH + H+ + Putrescine + L-Aspartate4-semialdehyde → H2O + NADP + (2S)-2-amino-5-[(3-aminopropyl)amino]pentanoate | cytosol | 1.5.1.-, 1.5.1.43 | - | -
carboxyspermidine carboxy-lyase (spermidine-forming) | (2S)-2-amino-5-[(3-aminopropyl)amino]pentanoate + H+ → CO2 + Spermidine | cytosol | 4.1.1.-, 4.1.1.96 | - | -

Subsystem: Arginine and proline metabolism